A KEGG organism pathway
Organism: Carbonicoccus zhangzhihongae (Prokaryotes > Bacteria > Actinomycetota > Carbonicoccus)
The steps and any description are KEGG's general ones. This genome's genes are matched to them by orthology.
Only part of this genome's gene assignments is listed here.

Reactions:
- UDP-glucose <=> UDP-alpha-D-galactose (R00291, EC 5.1.3.2). Catalysed by UDP-glucose 4-epimerase: galE (ACQBAR_15960).

This pathway is Biosynthesis of nucleotide sugars - Carbonicoccus zhangzhihongae.
KEGG pathway czn01250
Class: Pathway map
